KBase model GCF_000012005.1: Reactions with no subsystem (part 1 of 2)
Organism: Shigella dysenteriae Sd197
212 reactions and 166 genes.

- ATP + CoA + fa6 → PPi + AMP + fa6coa in the cytosol. FACOAL160(ISO) (EC 6.2.1.3), encoded by SDY_3090 and SDY_1709 and SDY_3089.
- fa6coa + 1-isohexadecanoyl-sn-glycerol 3-phosphate → CoA + H+ + 1,2-diisohexadecanoyl-sn-glycerol 3-phosphate in the cytosol. isohexadecanoyl-1-acylglycerol-3-phosphate O-acyltransferase (EC 2.3.1.51), encoded by SDY_3219.
- CTP + 1,2-diisohexadecanoyl-sn-glycerol 3-phosphate ⇌ PPi + H+ + CDP-1,2-diisohexadecanoylglycerol in the cytosol. isohexadecanoyl-phosphatidate cytidylyltransferase (EC 2.7.7.41), encoded by SDY_0191.
- L-Serine + CDP-1,2-diisohexadecanoylglycerol → CMP + 2 H+ + Diisohexadecanoylphosphatidylserine in the cytosol. isohexadecanoyl-CDPdiacylglycerol-serine O-phosphatidyltransferase (EC 2.7.8.8), encoded by SDY_2828.
- 2 H+ + Diisohexadecanoylphosphatidylserine ⇌ CO2 + Diisohexadecanoylphosphatidylethanolamine in the cytosol. isohexadecanoyl-phosphatidylserine decarboxylase (EC 4.1.1.65), encoded by SDY_4432.
- Glycerol-3-phosphate + CDP-1,2-diisohexadecanoylglycerol ⇌ CMP + Diisohexadecanoylphosphatidylglycerophosphate in the cytosol. isohexadecanoyl-CDPdiacylglycerol:sn-glycerol-3-phosphate 3-phosphatidyltransferase (EC 2.7.8.5), encoded by SDY_1472 and SDY_1106.
- H2O + Diisohexadecanoylphosphatidylglycerophosphate → Phosphate + H+ + Diisohexadecanoylphosphatidylglycerol in the cytosol. isohexadecanoyl-Phosphatidylglycerophosphate phosphohydrolase (EC 3.1.3.27), encoded by SDY_0316 or SDY_1354.
- 2 Diisohexadecanoylphosphatidylglycerol ⇌ Glycerol + Isohexadecanoylcardiolipin (B. subtilis) in the cytosol. isohexadecanoyl-cardiolipin synthase, encoded by SDY_1307 and SDY_0814.
- 2 Phosphatidylglycerol dioctadecanoyl ⇌ Glycerol + Stearoylcardiolipin (B. subtilis) in the cytosol. stearoyl-cardiolipin synthase, encoded by SDY_1307 and SDY_0814.
- 2 Diisoheptadecanoylphosphatidylglycerol ⇌ Glycerol + Isoheptadecanoylcardiolipin (B. subtilis) in the cytosol. isoheptadecanoyl-cardiolipin synthase, encoded by SDY_1307 and SDY_0814.
- 2 Dianteisoheptadecanoylphosphatidylglycerol ⇌ Glycerol + Anteisoheptadecanoylcardiolipin (B. subtilis) in the cytosol. anteisoheptadecanoyl-cardiolipin synthase, encoded by SDY_1307 and SDY_0814.
- 2 Phosphatidylglycerol ditetradecanoyl ⇌ Glycerol + Myristoylcardiolipin (B. subtilis) in the cytosol. myristoyl-cardiolipin synthase, encoded by SDY_1307 and SDY_0814.
- 2 Diisopentadecanoylphosphatidylglycerol ⇌ Glycerol + Isopentadecanoylcardiolipin (B. subtilis) in the cytosol. isopentadecanoyl-cardiolipin synthase, encoded by SDY_1307 and SDY_0814.
- 2 Phosphatidylglycerol dihexadecanoyl ⇌ Glycerol + Palmitoylcardiolipin (B. subtilis) in the cytosol. palmitoyl-cardiolipin synthase, encoded by SDY_1307 and SDY_0814.
- 2 Diisotetradecanoylphosphatidylglycerol ⇌ Glycerol + Isotetradecanoylcardiolipin (B. subtilis) in the cytosol. isotetradecanoyl-cardiolipin synthase, encoded by SDY_1307 and SDY_0814.
- 2 Dianteisopentadecanoylphosphatidylglycerol ⇌ Glycerol + Anteisopentadecanoylcardiolipin (B. subtilis) in the cytosol. anteisopentadecanoyl-cardiolipin synthase, encoded by SDY_1307 and SDY_0814.
- 35.5403 H2O + 40.1102 ATP + 0.00309647 NAD + 0.00309647 NADP + 0.00309647 CoA + 0.00309647 FAD + 0.00309647 Pyridoxal phosphate + 0.00309647 S-Adenosyl-L-methionine + 0.219088 L-Glutamate + 0.00309647 Heme + 0.00309647 Mn2+ + 0.50987 Glycine + 0.00309647 Zn2+ + 0.427934 L-Alanine + 0.135407 GTP + 0.285438 L-Lysine + 0.200831 L-Aspartate + 0.00309647 GSH + 0.00309647 Sulfate + 0.246697 L-Arginine + 0.0841036 CTP + 0.219088 L-Glutamine + 0.179456 L-Serine + 0.00309647 TPP + 0.00309647 Cu2+ + 0.127801 L-Methionine + 0.0908319 UTP + 0.00309647 Ca2+ + 0.0472019 L-Tryptophan + 0.154519 L-Phenylalanine + 0.120677 L-Tyrosine + 0.0761465 L-Cysteine + 0.00309647 Tetrahydrofolate + 0.00309647 Cl- + 0.375389 L-Leucine + 0.0157001 dATP + 0.00309647 Putrescine + 0.0792636 L-Histidine + 0.184355 L-Proline + 0.200831 L-Asparagine + 0.00309647 Co2+ + 0.352233 L-Valine + 0.211073 L-Threonine + 0.00309647 Calomide + 0.00309647 10-Formyltetrahydrofolate + 0.00309647 K+ + 0.00309647 Riboflavin + 0.0163409 dGTP + 0.00309647 Mg + 0.00309647 Spermidine + 0.241799 L-Isoleucine + 0.00309647 5-Methyltetrahydrofolate + 0.0163409 dCTP + 0.0157001 TTP + 0.00309647 Siroheme + 0.0250106 Bactoprenyl diphosphate + 0.00309647 Fe2+ + 0.00309647 fe3 + 0.00309647 ACP + 0.00309647 2-Demethylmenaquinone 8 + 0.0250106 core oligosaccharide lipid A + 0.00309647 Menaquinone 8 + 0.010648 phosphatidylethanolamine dioctadecanoyl + 0.010648 Phosphatidylglycerol dioctadecanoyl + 0.00309647 Ubiquinone-8 + 0.0250106 Peptidoglycan polymer (n subunits) + 0.010648 Diisoheptadecanoylphosphatidylethanolamine + 0.010648 Dianteisoheptadecanoylphosphatidylethanolamine + 0.010648 Diisoheptadecanoylphosphatidylglycerol + 0.010648 Dianteisoheptadecanoylphosphatidylglycerol + 0.010648 Stearoylcardiolipin (B. subtilis) + 0.010648 Isoheptadecanoylcardiolipin (B. subtilis) + 0.010648 Anteisoheptadecanoylcardiolipin (B. subtilis) + Protein biosynthesis + DNA replication + RNA transcription → 40 ADP + 39.9969 Phosphate + 0.4846 PPi + 40 H+ + 0.00309647 Dimethylbenzimidazole + 0.00309647 Cobinamide + Biomass + 0.00309647 apo-ACP + 0.0250106 Peptidoglycan polymer (n-1 subunits) in the cytosol. GramNegativeBiomass auto biomass, no gene assigned.
- Undecaprenyl-diphospho-N-acetylmuramoyl--N-acetylglucosamine-L-ala-D-glu-meso-2-6-diaminopimeloyl-D-ala-D-ala + Peptidoglycan polymer (n-1 subunits) ⇌ Bactoprenyl diphosphate + Peptidoglycan polymer (n subunits) in the cytosol. Peptidoglycan subunit synthesis, encoded by SDY_0165 and SDY_3682.
- ATP + 1,2-Diisohexadecanoyl-sn-glycerol ⇌ ADP + 1,2-diisohexadecanoyl-sn-glycerol 3-phosphate in the cytosol. isohexadecanoyl-Diacylglycerol kinase (EC 2.7.1.107), encoded by SDY_4532.
- Glycerol-3-phosphate + fa6coa → CoA + 1-isohexadecanoyl-sn-glycerol 3-phosphate in the cytosol. isohexadecanoyl-glycerol-3-phosphate O-acyltransferase (EC 2.3.1.15), encoded by SDY_4533 or (SDY_2060 and SDY_3242).
- CoA + 2 H+ + 14-methyl-pentadecanoyl-ACP ⇌ fa6coa + ACP in the cytosol. 14-methyl-pentadecanoyl-ACP:[acyl-carrier-protein] transferase (EC 2.3.1.0), encoded by SDY_2058.
- CoA + Myristoyl-ACP ⇌ Myristoyl-CoA + ACP in the cytosol. [Acyl-carrier-protein] acetyltransferase, encoded by SDY_2058.
- Glycerol-3-phosphate + Myristoyl-CoA → CoA + 1-tetradecanoyl-sn-glycerol 3-phosphate in the cytosol. myristoyl-glycerol-3-phosphate O-acyltransferase (EC 2.3.1.15), encoded by SDY_4533 or (SDY_2060 and SDY_3242).
- H+ + Myristoyl-CoA + 1-tetradecanoyl-sn-glycerol 3-phosphate → CoA + 1,2-ditetradecanoyl-sn-glycerol 3-phosphate in the cytosol. myristoyl-1-acylglycerol-3-phosphate O-acyltransferase (EC 2.3.1.51), encoded by SDY_3219.
- CoA + H+ + Octodecanoyl-ACP ⇌ strcoa + ACP in the cytosol. stearyl-ACP:[acyl-carrier-protein] transferase (EC 2.3.1.3), encoded by SDY_2058.
- H+ + strcoa + 1-octadecanoyl-sn-glycerol 3-phosphate → CoA + 1,2-dioctadecanoyl-sn-glycerol 3-phosphate in the cytosol. stearoyl-1-acylglycerol-3-phosphate O-acyltransferase (EC 2.3.1.51), encoded by SDY_3219.
- CoA + 2 H+ + 13-methyl-tetra-decanoyl-ACP ⇌ fa3coa + ACP in the cytosol. 13-methyl-tetra-decanoyl-ACP:[acyl-carrier-protein] transferase (EC 2.3.1.0), encoded by SDY_2058.
- Glycerol-3-phosphate + fa3coa → CoA + 1-isopentadecanoyl-sn-glycerol 3-phosphate in the cytosol. isopentadecanoyl-glycerol-3-phosphate O-acyltransferase (EC 2.3.1.15), encoded by SDY_4533 or (SDY_2060 and SDY_3242).
- fa3coa + 1-isopentadecanoyl-sn-glycerol 3-phosphate → CoA + H+ + 1,2-diisopentadecanoyl-sn-glycerol 3-phosphate in the cytosol. isopentadecanoyl-1-acylglycerol-3-phosphate O-acyltransferase (EC 2.3.1.51), encoded by SDY_3219.
- ATP + 1,2-Diisopentadecanoyl-sn-glycerol ⇌ ADP + 1,2-diisopentadecanoyl-sn-glycerol 3-phosphate in the cytosol. isopentadecanoyl-Diacylglycerol kinase (EC 2.7.1.107), encoded by SDY_4532.
- CTP + 1,2-diisopentadecanoyl-sn-glycerol 3-phosphate ⇌ PPi + H+ + CDP-1,2-diisopentadecanoylglycerol in the cytosol. isopentadecanoyl-phosphatidate cytidylyltransferase (EC 2.7.7.41), encoded by SDY_0191.
- Glycerol-3-phosphate + CDP-1,2-diisopentadecanoylglycerol ⇌ CMP + Diisopentadecanoylphosphatidylglycerophosphate in the cytosol. isopentadecanoyl-CDPdiacylglycerol:sn-glycerol-3-phosphate 3-phosphatidyltransferase (EC 2.7.8.5), encoded by SDY_1472 and SDY_1106.
- H2O + Diisopentadecanoylphosphatidylglycerophosphate → Phosphate + H+ + Diisopentadecanoylphosphatidylglycerol in the cytosol. isopentadecanoyl-Phosphatidylglycerophosphate phosphohydrolase (EC 3.1.3.27), encoded by SDY_0316 or SDY_1354.
- L-Serine + CDP-1,2-diisopentadecanoylglycerol → CMP + 2 H+ + Diisopentadecanoylphosphatidylserine in the cytosol. isopentadecanoyl-CDPdiacylglycerol-serine O-phosphatidyltransferase (EC 2.7.8.8), encoded by SDY_2828.
- 2 H+ + Diisopentadecanoylphosphatidylserine ⇌ CO2 + Diisopentadecanoylphosphatidylethanolamine in the cytosol. isopentadecanoyl-phosphatidylserine decarboxylase (EC 4.1.1.65), encoded by SDY_4432.
- 2-Methylbutyryl-CoA + ACP ⇌ CoA + H+ + 2-methylbutyryl-ACP in the cytosol. 2-methylbutanoyl-CoA:[acyl-carrier-protein] transferase (EC 2.3.1.0), encoded by SDY_2058.
- Malonyl-acyl-carrierprotein- + 2-methylbutyryl-ACP → CO2 + ACP + 4-methyl-3-oxo-hexanoyl-ACP in the cytosol. 4-methyl-3-oxo-hexanoyl-ACP:malonyl-[acyl-carrier-protein] C-acyltransferase (decarboxylating) (EC 2.3.1.0), encoded by SDY_2055 and SDY_2059.
- Isobutyryl-CoA + ACP ⇌ CoA + H+ + isobutyryl-ACP in the cytosol. 2-methylpropionyl-CoA:[acyl-carrier-protein] transferase (EC 2.3.1.0), encoded by SDY_2058.
- Malonyl-acyl-carrierprotein- + isobutyryl-ACP → CO2 + ACP + 4-methyl-3-oxo-pentanoyl-ACP in the cytosol. 2-methylpropionyl-ACP:malonyl-[acyl-carrier-protein] C-acyltransferase (decarboxylating) (EC 2.3.1.0), encoded by SDY_2055 and SDY_2059.
- CoA + 2 H+ + 14-methyl-hexa-decanoyl-ACP ⇌ fa12coa + ACP in the cytosol. 14-methyl-hexa-decanoyl-ACP:[acyl-carrier-protein] transferase (EC 2.3.1.0), encoded by SDY_2058.
- fa12coa + 1-anteisoheptadecanoyl-sn-glycerol 3-phosphate → CoA + H+ + 1,2-dianteisoheptadecanoyl-sn-glycerol 3-phosphate in the cytosol. anteisoheptadecanoyl-1-acylglycerol-3-phosphate O-acyltransferase (EC 2.3.1.51), encoded by SDY_3219.
- ATP + 1,2-Dianteisoheptadecanoyl-sn-glycerol ⇌ ADP + 1,2-dianteisoheptadecanoyl-sn-glycerol 3-phosphate in the cytosol. anteisoheptadecanoyl-Diacylglycerol kinase (EC 2.7.1.107), encoded by SDY_4532.
- CTP + 1,2-dianteisoheptadecanoyl-sn-glycerol 3-phosphate ⇌ PPi + H+ + CDP-1,2-dianteisoheptadecanoylglycerol in the cytosol. anteisoheptadecanoyl-phosphatidate cytidylyltransferase (EC 2.7.7.41), encoded by SDY_0191.
- L-Serine + CDP-1,2-dianteisoheptadecanoylglycerol → CMP + 2 H+ + Dianteisoheptadecanoylphosphatidylserine in the cytosol. anteisoheptadecanoyl-CDPdiacylglycerol-serine O-phosphatidyltransferase (EC 2.7.8.8), encoded by SDY_2828.
- 2 H+ + Dianteisoheptadecanoylphosphatidylserine ⇌ CO2 + Dianteisoheptadecanoylphosphatidylethanolamine in the cytosol. anteisoheptadecanoyl-phosphatidylserine decarboxylase (EC 4.1.1.65), encoded by SDY_4432.
- Glycerol-3-phosphate + CDP-1,2-dianteisoheptadecanoylglycerol ⇌ CMP + Dianteisoheptadecanoylphosphatidylglycerophosphate in the cytosol. anteisoheptadecanoyl-CDPdiacylglycerol:sn-glycerol-3-phosphate 3-phosphatidyltransferase (EC 2.7.8.5), encoded by SDY_1472 and SDY_1106.
- H2O + Dianteisoheptadecanoylphosphatidylglycerophosphate → Phosphate + H+ + Dianteisoheptadecanoylphosphatidylglycerol in the cytosol. anteisoheptadecanoyl-Phosphatidylglycerophosphate phosphohydrolase (EC 3.1.3.27), encoded by SDY_0316 or SDY_1354.
- Glycerol-3-phosphate + fa12coa → CoA + 1-anteisoheptadecanoyl-sn-glycerol 3-phosphate in the cytosol. anteisoheptadecanoyl-glycerol-3-phosphate O-acyltransferase (EC 2.3.1.15), encoded by SDY_4533 or (SDY_2060 and SDY_3242).
- CoA + 2 H+ + 12-methyl-tetra-decanoyl-ACP ⇌ fa4coa + ACP in the cytosol. 12-methyl-tetra-decanoyl-ACP:[acyl-carrier-protein] transferase (EC 2.3.1.0), encoded by SDY_2058.
- Glycerol-3-phosphate + fa4coa → CoA + 1-anteisopentadecanoyl-sn-glycerol 3-phosphate in the cytosol. anteisopentadecanoyl-glycerol-3-phosphate O-acyltransferase (EC 2.3.1.15), encoded by SDY_4533 or (SDY_2060 and SDY_3242).
- fa4coa + 1-anteisopentadecanoyl-sn-glycerol 3-phosphate → CoA + H+ + 1,2-dianteisopentadecanoyl-sn-glycerol 3-phosphate in the cytosol. anteisopentadecanoyl-1-acylglycerol-3-phosphate O-acyltransferase (EC 2.3.1.51), encoded by SDY_3219.
- CTP + 1,2-dianteisopentadecanoyl-sn-glycerol 3-phosphate ⇌ PPi + H+ + CDP-1,2-dianteisopentadecanoylglycerol in the cytosol. anteisopentadecanoyl-phosphatidate cytidylyltransferase (EC 2.7.7.41), encoded by SDY_0191.
- L-Serine + CDP-1,2-dianteisopentadecanoylglycerol → CMP + 2 H+ + Dianteisopentadecanoylphosphatidylserine in the cytosol. anteisopentadecanoyl-CDPdiacylglycerol-serine O-phosphatidyltransferase (EC 2.7.8.8), encoded by SDY_2828.
- 2 H+ + Dianteisopentadecanoylphosphatidylserine ⇌ CO2 + Dianteisopentadecanoylphosphatidylethanolamine in the cytosol. anteisopentadecanoyl-phosphatidylserine decarboxylase (EC 4.1.1.65), encoded by SDY_4432.
- Glycerol-3-phosphate + CDP-1,2-dianteisopentadecanoylglycerol ⇌ CMP + Dianteisopentadecanoylphosphatidylglycerophosphate in the cytosol. anteisopentadecanoyl-CDPdiacylglycerol:sn-glycerol-3-phosphate 3-phosphatidyltransferase (EC 2.7.8.5), encoded by SDY_1472 and SDY_1106.
- H2O + Dianteisopentadecanoylphosphatidylglycerophosphate → Phosphate + H+ + Dianteisopentadecanoylphosphatidylglycerol in the cytosol. anteisopentadecanoyl-Phosphatidylglycerophosphate phosphohydrolase (EC 3.1.3.27), encoded by SDY_0316 or SDY_1354.
- ATP + 1,2-Dianteisopentadecanoyl-sn-glycerol ⇌ ADP + 1,2-dianteisopentadecanoyl-sn-glycerol 3-phosphate in the cytosol. anteisopentadecanoyl-Diacylglycerol kinase (EC 2.7.1.107), encoded by SDY_4532.
- CoA + 2 H+ + 12-methyl-tridecanoyl-ACP ⇌ fa1coa + ACP in the cytosol. 12-methyl-tridecanoyl-ACP:[acyl-carrier-protein] transferase (EC 2.3.1.0), encoded by SDY_2058.
- fa1coa + 1-isotetradecanoyl-sn-glycerol 3-phosphate → CoA + H+ + 1,2-diisotetradecanoyl-sn-glycerol 3-phosphate in the cytosol. isotetradecanoyl-1-acylglycerol-3-phosphate O-acyltransferase (EC 2.3.1.51), encoded by SDY_3219.
- CTP + 1,2-diisotetradecanoyl-sn-glycerol 3-phosphate ⇌ PPi + H+ + CDP-1,2-diisotetradecanoylglycerol in the cytosol. isotetradecanoyl-phosphatidate cytidylyltransferase (EC 2.7.7.41), encoded by SDY_0191.
- L-Serine + CDP-1,2-diisotetradecanoylglycerol → CMP + 2 H+ + Diisotetradecanoylphosphatidylserine in the cytosol. isotetradecanoyl-CDPdiacylglycerol-serine O-phosphatidyltransferase (EC 2.7.8.8), encoded by SDY_2828.
- 2 H+ + Diisotetradecanoylphosphatidylserine ⇌ CO2 + Diisotetradecanoylphosphatidylethanolamine in the cytosol. isotetradecanoyl-phosphatidylserine decarboxylase (EC 4.1.1.65), encoded by SDY_4432.
- Glycerol-3-phosphate + CDP-1,2-diisotetradecanoylglycerol ⇌ CMP + Diisotetradecanoylphosphatidylglycerophosphate in the cytosol. isotetradecanoyl-CDPdiacylglycerol:sn-glycerol-3-phosphate 3-phosphatidyltransferase (EC 2.7.8.5), encoded by SDY_1472 and SDY_1106.
- H2O + Diisotetradecanoylphosphatidylglycerophosphate → Phosphate + H+ + Diisotetradecanoylphosphatidylglycerol in the cytosol. isotetradecanoyl-Phosphatidylglycerophosphate phosphohydrolase (EC 3.1.3.27), encoded by SDY_0316 or SDY_1354.
- ATP + 1,2-Diisotetradecanoyl-sn-glycerol ⇌ ADP + 1,2-diisotetradecanoyl-sn-glycerol 3-phosphate in the cytosol. isotetradecanoyl-Diacylglycerol kinase (EC 2.7.1.107), encoded by SDY_4532.
- Glycerol-3-phosphate + fa1coa → CoA + 1-isotetradecanoyl-sn-glycerol 3-phosphate in the cytosol. isotetradecanoyl-glycerol-3-phosphate O-acyltransferase (EC 2.3.1.15), encoded by SDY_4533 or (SDY_2060 and SDY_3242).
- CoA + 2 H+ + 15-methyl-hexa-decanoyl-ACP ⇌ fa11coa + ACP in the cytosol. 15-methyl-hexa-decanoyl-ACP:[acyl-carrier-protein] transferase (EC 2.3.1.0), encoded by SDY_2058.
- Glycerol-3-phosphate + fa11coa → CoA + 1-isoheptadecanoyl-sn-glycerol 3-phosphate in the cytosol. isoheptadecanoyl-glycerol-3-phosphate O-acyltransferase (EC 2.3.1.15), encoded by SDY_4533 or (SDY_2060 and SDY_3242).
- fa11coa + 1-isoheptadecanoyl-sn-glycerol 3-phosphate → CoA + H+ + 1,2-diisoheptadecanoyl-sn-glycerol 3-phosphate in the cytosol. isoheptadecanoyl-1-acylglycerol-3-phosphate O-acyltransferase (EC 2.3.1.51), encoded by SDY_3219.
- ATP + 1,2-Diisoheptadecanoyl-sn-glycerol ⇌ ADP + 1,2-diisoheptadecanoyl-sn-glycerol 3-phosphate in the cytosol. isoheptadecanoyl-Diacylglycerol kinase (EC 2.7.1.107), encoded by SDY_4532.
- CTP + 1,2-diisoheptadecanoyl-sn-glycerol 3-phosphate ⇌ PPi + H+ + CDP-1,2-diisoheptadecanoylglycerol in the cytosol. isoheptadecanoyl-phosphatidate cytidylyltransferase (EC 2.7.7.41), encoded by SDY_0191.
- L-Serine + CDP-1,2-diisoheptadecanoylglycerol → CMP + 2 H+ + Diisoheptadecanoylphosphatidylserine in the cytosol. isoheptadecanoyl-CDPdiacylglycerol-serine O-phosphatidyltransferase (EC 2.7.8.8), encoded by SDY_2828.
- 2 H+ + Diisoheptadecanoylphosphatidylserine ⇌ CO2 + Diisoheptadecanoylphosphatidylethanolamine in the cytosol. isoheptadecanoyl-phosphatidylserine decarboxylase (EC 4.1.1.65), encoded by SDY_4432.
- Glycerol-3-phosphate + CDP-1,2-diisoheptadecanoylglycerol ⇌ CMP + Diisoheptadecanoylphosphatidylglycerophosphate in the cytosol. isoheptadecanoyl-CDPdiacylglycerol:sn-glycerol-3-phosphate 3-phosphatidyltransferase (EC 2.7.8.5), encoded by SDY_1472 and SDY_1106.
- H2O + Diisoheptadecanoylphosphatidylglycerophosphate → Phosphate + H+ + Diisoheptadecanoylphosphatidylglycerol in the cytosol. isoheptadecanoyl-Phosphatidylglycerophosphate phosphohydrolase (EC 3.1.3.27), encoded by SDY_0316 or SDY_1354.
- Isovaleryl-CoA + ACP ⇌ CoA + H+ + isovaleryl-ACP in the cytosol. 3-methylbutanoyl-CoA:[acyl-carrier-protein] transferase (EC 2.3.1.0), encoded by SDY_2058.
- Malonyl-acyl-carrierprotein- + isovaleryl-ACP → CO2 + ACP + 5-methyl-3-oxo-hexanoyl-ACP in the cytosol. 3-methylbutanoyl-ACP:malonyl-[acyl-carrier-protein] C-acyltransferase (decarboxylating) (EC 2.3.1.0), encoded by SDY_2055 and SDY_2059.
- NADPH + H+ + 5-methyl-3-oxo-hexanoyl-ACP ⇌ NADP + 5-methyl-3-hydroxy-hexanoyl-ACP in the cytosol. 5-methyl-3-oxo-hexanoyl-ACP:NADP+ oxidoreductase (EC 1.1.1.0), encoded by SDY_2057.
- 5-methyl-3-hydroxy-hexanoyl-ACP → H2O + 5-methyl-trans-hex-2-enoyl-ACP in the cytosol. 5-methyl-3-hydroxy-hexanoyl-ACP hydro-lyase (EC 4.2.1.0), no gene assigned.
- NADH + H+ + 5-methyl-trans-hex-2-enoyl-ACP → NAD + 5-methyl-hexanoyl-ACP in the cytosol. 5-methyl-trans-hex-2-enoyl-ACP:NAD+ oxidoreductase (A-specific) (EC 1.3.1.0), encoded by SDY_1368.
- Malonyl-acyl-carrierprotein- + 5-methyl-hexanoyl-ACP → CO2 + ACP + 7-methyl-3-oxo-octanoyl-ACP in the cytosol. 5-methyl-hexanoyl-ACP:malonyl-[acyl-carrier-protein] C-acyltransferase (decarboxylating) (EC 2.3.1.0), encoded by SDY_2055 and SDY_2059.
- NADPH + H+ + 7-methyl-3-oxo-octanoyl-ACP ⇌ NADP + 7-methyl-3-hydroxy-octanoyl-ACP in the cytosol. 7-methyl-3-oxo-octanoyl-ACP:NADP+ oxidoreductase (EC 1.1.1.0), encoded by SDY_2057.
- 7-methyl-3-hydroxy-octanoyl-ACP → H2O + 7-methyl-trans-oct-2-enoyl-ACP in the cytosol. 7-methyl-3-hydroxy-octanoyl-ACP hydro-lyase (EC 4.2.1.0), no gene assigned.
- NADH + H+ + 7-methyl-trans-oct-2-enoyl-ACP → NAD + 7-methyl-octanoyl-ACP in the cytosol. 7-methyl-trans-oct-2-enoyl-ACP:NAD+ oxidoreductase (A-specific) (EC 1.3.1.0), encoded by SDY_1368.
- Malonyl-acyl-carrierprotein- + 7-methyl-octanoyl-ACP → CO2 + ACP + 9-methyl-3-oxo-decanoyl-ACP in the cytosol. 7-methyl-octanoyl-ACP:malonyl-[acyl-carrier-protein] C-acyltransferase (decarboxylating) (EC 2.3.1.0), encoded by SDY_2055 and SDY_2059.
- NADPH + H+ + 9-methyl-3-oxo-decanoyl-ACP ⇌ NADP + 9-methyl-3-hydroxy-decanoyl-ACP in the cytosol. 9-methyl-3-oxo-decanoyl-ACP:NADP+ oxidoreductase (EC 1.1.1.0), encoded by SDY_2057.
- 9-methyl-3-hydroxy-decanoyl-ACP → H2O + 9-methyl-trans-dec-2-enoyl-ACP in the cytosol. 9-methyl-3-hydroxy-decanoyl-ACP hydro-lyase (EC 4.2.1.0), no gene assigned.
- NADH + H+ + 9-methyl-trans-dec-2-enoyl-ACP → NAD + 9-methyl-decanoyl-ACP in the cytosol. 9-methyl-trans-dec-2-enoyl-ACP:NAD+ oxidoreductase (A-specific) (EC 1.3.1.0), encoded by SDY_1368.
- Malonyl-acyl-carrierprotein- + 9-methyl-decanoyl-ACP → CO2 + ACP + 11-methyl-3-oxo-dodecanoyl-ACP in the cytosol. 9-methyl-decanoyl-ACP:malonyl-[acyl-carrier-protein] C-acyltransferase (decarboxylating) (EC 2.3.1.0), encoded by SDY_2055 and SDY_2059.
- NADPH + H+ + 11-methyl-3-oxo-dodecanoyl-ACP ⇌ NADP + 11-methyl-3-hydroxy-dodecanoyl-ACP in the cytosol. 11-methyl-3-oxo-dodecanoyl-ACP:NADP+ oxidoreductase (EC 1.1.1.0), encoded by SDY_2057.
- 11-methyl-3-hydroxy-dodecanoyl-ACP → H2O + 11-methyl-trans-dodec-2-enoyl-ACP in the cytosol. 11-methyl-3-hydroxy-dodecanoyl-ACP hydro-lyase (EC 4.2.1.0), no gene assigned.
- NADH + H+ + 11-methyl-trans-dodec-2-enoyl-ACP → NAD + 11-methyl-dodecanoyl-ACP in the cytosol. 11-methyl-trans-dodec-2-enoyl-ACP:NAD+ oxidoreductase (A-specific) (EC 1.3.1.0), encoded by SDY_1368.
- Malonyl-acyl-carrierprotein- + 11-methyl-dodecanoyl-ACP → CO2 + ACP + 13-methyl-3-oxo-tetra-decanoyl-ACP in the cytosol. 11-methyl-dodecanoyl-ACP:malonyl-[acyl-carrier-protein] C-acyltransferase (decarboxylating) (EC 2.3.1.0), encoded by SDY_2055 and SDY_2059.
- NADPH + H+ + 13-methyl-3-oxo-tetra-decanoyl-ACP ⇌ NADP + 13-methyl-3-hydroxy-tetra-decanoyl-ACP in the cytosol. 13-methyl-3-oxo-tetra-decanoyl-ACP:NADP+ oxidoreductase (EC 1.1.1.0), encoded by SDY_2057.
- 13-methyl-3-hydroxy-tetra-decanoyl-ACP → H2O + 13-methyl-trans-tetra-dec-2-enoyl-ACP in the cytosol. 13-methyl-3-hydroxy-tetra-decanoyl-ACP hydro-lyase (EC 4.2.1.0), no gene assigned.
- NADH + H+ + 13-methyl-trans-tetra-dec-2-enoyl-ACP → NAD + 13-methyl-tetra-decanoyl-ACP in the cytosol. 13-methyl-trans-tetra-dec-2-enoyl-ACP:NAD+ oxidoreductase (A-specific) (EC 1.3.1.0), encoded by SDY_1368.
- Malonyl-acyl-carrierprotein- + 13-methyl-tetra-decanoyl-ACP → CO2 + ACP + 15-methyl-3-oxo-hexa-decanoyl-ACP in the cytosol. 13-methyl-tetra-decanoyl-ACP:malonyl-[acyl-carrier-protein] C-acyltransferase (decarboxylating) (EC 2.3.1.0), encoded by SDY_2055 and SDY_2059.
- NADPH + H+ + 15-methyl-3-oxo-hexa-decanoyl-ACP ⇌ NADP + 15-methyl-3-hydroxy-hexa-decanoyl-ACP in the cytosol. 15-methyl-3-oxo-hexa-decanoyl-ACP:NADP+ oxidoreductase (EC 1.1.1.0), encoded by SDY_2057.
- 15-methyl-3-hydroxy-hexa-decanoyl-ACP → H2O + 15-methyl-trans-hexa-dec-2-enoyl-ACP in the cytosol. 15-methyl-3-hydroxy-hexa-decanoyl-ACP hydro-lyase (EC 4.2.1.0), no gene assigned.
- NADH + H+ + 15-methyl-trans-hexa-dec-2-enoyl-ACP → NAD + 15-methyl-hexa-decanoyl-ACP in the cytosol. 15-methyl-trans-hexa-dec-2-enoyl-ACP:NAD+ oxidoreductase (A-specific) (EC 1.3.1.0), encoded by SDY_1368.
- NADPH + H+ + 4-methyl-3-oxo-pentanoyl-ACP ⇌ NADP + 4-methyl-3-hydroxy-pentanoyl-ACP in the cytosol. 4-methyl-3-oxo-pentanoyl-ACP:NADP+ oxidoreductase (EC 1.1.1.0), encoded by SDY_2057.